One subsystem of ZS_bin_23_pep (JianfengLiu1/Biohydrogen_GEMs_iMeta), a genome-scale metabolic model of an organism or community that the file does not name: 7 reactions and 4 genes.
The model file names no subsystems; reactions are grouped by the subsystem or pathway that their identifiers have in BiGG, VMH, KEGG or MetaCyc, so a group may be only a fragment of its pathway.

1. Carbamoyl-phosphate synthase (glutamine-hydrolysing)
   2 ATP + L-Glutamine + H2O + Bicarbonate => 2 ADP + Carbamoyl phosphate + L-Glutamate + 2 H+ + Phosphate  (cytosol)
   Genes: ZS_bin_23_GM000995 and ZS_bin_23_GM000996

2. Ornithine transacetylase, EC 2.3.1.35
   N2-Acetyl-L-ornithine + L-Glutamate <=> N-Acetyl-L-glutamate + Ornithine  (cytosol)
   Genes: ZS_bin_23_GM001341

3. 5-methyltetrahydropteroyltriglutamate methyltransferase
   S-Adenosyl-L-homocysteine + H+ + 5 Methyltetrahydropteroyltri L glutamate C25H36N8O12 <=> S-Adenosyl-L-methionine + Tetrahydropteroyltri L glutamate C24H34N8O12  (cytosol)

4. Phospho-threonine phosphatase
   H2O + L-Threonine O-3-phosphate <=> Phosphate + L-Threonine  (cytosol)
   Genes: ZS_bin_23_GM001264

5. Phosphoserine:homoserine phosphotransferase
   L-Homoserine + O-Phospho-L-serine => O-Phospho-L-homoserine + L-Serine  (cytosol)

6. L-Aspartate 2-oxoglutarate aminotransferase
   L-Arogenate + Oxaloacetate <=> L-Aspartate + Prephenate  (cytosol)

7. Phosphoribosyl-ATP pyrophosphatase
   H2O + 1-(5-Phosphoribosyl)-ATP => Diphosphate + 1-(5-Phosphoribosyl)-AMP  (cytosol)

Subsystem: Amino Acid Metabolism